Phosphonate and phosphinate metabolism in Latilactobacillus sakei
Subsystem of Lactobacillus sakei strain wikim 22 (Tjmoutinho/Lactobacillus), a genome-scale metabolic model of Latilactobacillus sakei. It holds 3 reactions and 3 genes.
The model file names no subsystems; reactions are grouped by the subsystem or pathway that their identifiers have in BiGG, VMH, KEGG or MetaCyc, so a group may be only a fragment of its pathway.

- CTP + Ciliatine <-> PPi + H+ + CMPciliatine in the cytosol. CTP:ethanolamine-phosphate cytidylyltransferase (EC 2.7.7.14), encoded by 1599_._17_._peg_._129.
- Pyruvate + Ciliatine <-> L-Alanine + Phosphonoacetaldehyde in the cytosol. (2-Aminoethyl)phosphonate:pyruvate aminotransferase (EC 2.6.1.37), encoded by 1599_._17_._peg_._279.
- H2O + Phosphonoacetaldehyde -> Phosphate + H+ + Acetaldehyde in the cytosol. 2-Phosphonoacetaldehyde phosphonohydrolase (EC 3.11.1.1), encoded by 1599_._17_._peg_._278.

Genes: 1599_._17_._peg_._129, 1599_._17_._peg_._278, 1599_._17_._peg_._279